One subsystem of Lactobacillus rhamnosus LRHMDP2 (Tjmoutinho/Lactobacillus), a genome-scale metabolic model of Lacticaseibacillus rhamnosus LRHMDP2: 7 reactions and 8 genes.
The model file names no subsystems; reactions are grouped by the subsystem or pathway that their identifiers have in BiGG, VMH, KEGG or MetaCyc, so a group may be only a fragment of its pathway.

reaction | equation | compartment | EC | gene rule | PMID
ATP:thiamine diphosphotransferase | ATP + Thiamin ⇌ AMP + TPP + H+ | cytosol | 2.7.6.2 | 1203258_._5_._peg_._847 | -
ATP:thiamin-phosphate phosphotransferase | ATP + H+ + Thiamine phosphate ⇌ ADP + TPP | cytosol | 2.7.4.16 | 1203258_._5_._peg_._1552 | -
Thiamin hydrolase | H2O + Thiamin → H+ + Toxopyrimidine + 4-Methyl-5--2-hydroxyethyl-thiazole | cytosol | 3.5.99.2 | 1203258_._5_._peg_._65 or 1203258_._5_._peg_._2307 | -
ATP:4-amino-5-hydroxymethyl-2-methylpyrimidine 5-phosphotransferase | ATP + Toxopyrimidine ⇌ ADP + H+ + 4-Amino-5-phosphomethyl-2-methylpyrimidine | cytosol | 2.7.1.49 | 1203258_._5_._peg_._348 or 1203258_._5_._peg_._69 | -
ATP:4-amino-2-methyl-5-phosphomethylpyrimidine phosphotransferase | ATP + H+ + 4-Amino-5-phosphomethyl-2-methylpyrimidine ⇌ ADP + 4-Amino-2-methyl-5-diphosphomethylpyrimidine | cytosol | 2.7.4.7 | 1203258_._5_._peg_._348 or 1203258_._5_._peg_._69 | -
2-methyl-4-amino-5-hydroxymethylpyrimidine-diphosphate:4-methyl-5-(2-phosphoethyl)-thiazole 2-methyl-4-aminopyridine-5-methenyltransferase | 4-Methyl-5--2-phosphoethyl-thiazole + 4-Amino-2-methyl-5-diphosphomethylpyrimidine ⇌ PPi + Thiamine phosphate | cytosol | 2.5.1.3 | 1203258_._5_._peg_._68 | -
ATP:4-methyl-5-(2-hydroxyethyl)-thiazole 2-phosphotransferase | ATP + 4-Methyl-5--2-hydroxyethyl-thiazole ⇌ ADP + H+ + 4-Methyl-5--2-phosphoethyl-thiazole | cytosol | 2.7.1.50 | 1203258_._5_._peg_._67 | -

Genes: 1203258_._5_._peg_._68, 1203258_._5_._peg_._348, 1203258_._5_._peg_._69, 1203258_._5_._peg_._847, 1203258_._5_._peg_._65, 1203258_._5_._peg_._2307, 1203258_._5_._peg_._67, 1203258_._5_._peg_._1552

Subsystem: Thiamine metabolism